Drug metabolism - cytochrome P450 in Lactiplantibacillus plantarum UCMA 3037
Subsystem of Lactobacillus plantarum UCMA 3037 (Tjmoutinho/Lactobacillus), a genome-scale metabolic model of Lactiplantibacillus plantarum UCMA 3037. It holds 3 reactions and 5 genes.
The model file names no subsystems; reactions are grouped by the subsystem or pathway that their identifiers have in BiGG, VMH, KEGG or MetaCyc, so a group may be only a fragment of its pathway.

- NAD + 4-Hydroxy-5-phenyltetrahydro-1,3-oxazin-2-one ⇌ NADH + H+ + 5-Phenyl-1,3-oxazinane-2,4-dione in the cytosol. 4-hydroxy-5-phenyltetrahydro-1,3-oxazin-2-one:NAD+ oxidoreductase (EC 1.1.1.1), encoded by 1284223_._3_._peg_._2329 or 1284223_._3_._peg_._2690 or 1284223_._3_._peg_._495 or 1284223_._3_._peg_._59 or 1284223_._3_._peg_._950.
- NADH + H+ + Aldophosphamide ⇌ NAD + Alcophosphamide in the cytosol. alcophosphamide:NAD+ oxidoreductase (EC 1.1.1.1), encoded by 1284223_._3_._peg_._2329 or 1284223_._3_._peg_._2690 or 1284223_._3_._peg_._495 or 1284223_._3_._peg_._59 or 1284223_._3_._peg_._950.
- NAD + 2-Phenyl-1,3-propanediol monocarbamate ⇌ NADH + H+ + 3-Carbamoyl-2-phenylpropionaldehyde in the cytosol. 2-phenyl-1,3-propanediol monocarbamate:NAD+ oxidoreductase (EC 1.1.1.1), encoded by 1284223_._3_._peg_._2329 or 1284223_._3_._peg_._2690 or 1284223_._3_._peg_._495 or 1284223_._3_._peg_._59 or 1284223_._3_._peg_._950.